Path2Models BMID000000141156: Purine metabolism
Organism: Escherichia coli (strain SE11)
113 reactions and 158 genes.
The model assigns no subsystems; reactions are grouped by the KEGG pathway of their KEGG reaction, so a group may be only a fragment of its pathway. Arrows are two-way because the pipeline did not curate directions.

- pyruvate + ATP <-> H(+) + ADP + phosphoenolpyruvate in the intracellular. ATP:pyruvate 2-O-phosphotransferase (EC 2.7.1.40), encoded by ECSE_1799 or ECSE_2030 or ECSE_2804 or ECSE_1826 or MetaCyc_GHUU_1829_MONOMER or MetaCyc_GHUU_2060_MONOMER.
- H(+) + pyruvate + GTP <-> H(+) + GDP(2-) + phosphoenolpyruvate in the intracellular. GTP:pyruvate 2-O-phosphotransferase (EC 2.7.1.40), encoded by ECSE_1799 or ECSE_2030 or ECSE_2804.
- thioredoxin + GDP(2-) <-> thioredoxin disulfide + H2O + dGDP in the intracellular. 2'-Deoxyguanosine 5'-diphosphate:oxidized-thioredoxin 2'-oxidoreductase (EC 1.17.4.1), encoded by ECSE_2495 or ECSE_2496 or ECSE_2928 or ECSE_2929 or MetaCyc_GHUU_2535_MONOMER or MetaCyc_GHUU_2536_MONOMER or MetaCyc_GHUU_2979_MONOMER or MetaCyc_GHUU_2980_MONOMER.
- dGDP + ADP <-> ATP + dGMP(2-) in the intracellular. ATP:dGMP phosphotransferase (EC 2.7.4.12, 2.7.4.8), encoded by ECSE_3930.
- H2O + dGMP(2-) <-> 2'-deoxyguanosine + phosphate in the intracellular. 2'-Deoxyguanosine 5'-monophosphate phosphohydrolase (EC 3.1.3.2, 3.1.3.31, 3.1.3.5, 3.1.3.6, 3.6.1.11), encoded by ECSE_0505 or ECSE_2548 or ECSE_2996 or ECSE_4648.
- guanine + 2-deoxy-alpha-D-ribose 1-phosphate(2-) <-> 2'-deoxyguanosine + phosphate in the intracellular. Deoxyguanosine:orthophosphate ribosyltransferase (EC 2.4.2.1, 2.4.2.4), encoded by ECSE_4659 or MetaCyc_GHUU_2744_MONOMER or MetaCyc_GHUU_4762_MONOMER.
- H2O + dGTP(3-) <-> H(+) + triphosphate(4-) + 2'-deoxyguanosine in the intracellular. dGTP triphosphohydrolase (EC 3.1.5.1), encoded by ECSE_0161 or MetaCyc_GHUU_161_MONOMER.
- H(+) + dGMP(2-) + ADP <-> ATP + 2'-deoxyguanosine in the intracellular. ATP:deoxyguanosine 5'-phosphotransferase (EC 2.7.1.113, 2.7.1.74), encoded by ECSE_0505 or ECSE_2548 or ECSE_2996 or ECSE_4648.
- H2O + dGTP(3-) <-> H(+) + diphosphate(3-) + dGMP(2-) in the intracellular. 2'-Deoxyguanosine 5'-triphosphate diphosphohydrolase (EC 3.5.4.25, 3.6.1.-, 3.6.1.19, 3.6.1.23, 3.6.1.55, 3.6.1.56), encoded by ECSE_3222.
- H2O + L-glutamine zwitterion + 5-phosphoribosyl diphosphate <-> diphosphate(3-) + 5-phosphonato-D-ribosylaminium(1-) + L-glutamate in the intracellular. 5-phosphoribosylamine:diphosphate phospho-alpha-D-ribosyltransferase (glutamate-amidating) (EC 2.4.2.14), encoded by ECSE_2621 or MetaCyc_GHUU_2661_MONOMER.
- H2O + 5'-xanthylate(2-) + ATP + L-glutamine zwitterion <-> 2 H(+) + diphosphate(3-) + GMP(3-) + AMP + L-glutamate in the intracellular. Xanthosine-5'-phosphate:L-glutamine amido-ligase (AMP-forming) (EC 6.3.4.1, 6.3.5.2), encoded by ECSE_2793 or MetaCyc_GHUU_1340_MONOMER or MetaCyc_GHUU_2840_MONOMER.
- H2O + ATP + L-glutamine zwitterion + N(2)-formyl-N(1)-(5-phospho-D-ribosyl)glycinamide(2-) <-> H(+) + 2-(Formamido)-N1-(5-prime-phosphoribosyl)acetamidine + ADP + L-glutamate + phosphate in the intracellular. 5'-Phosphoribosylformylglycinamide:L-glutamine amido-ligase (ADP-forming) (EC 6.3.5.3), encoded by ECSE_2845 or MetaCyc_GHUU_2892_MONOMER.
- H(+) + ATP + 2-(Formamido)-N1-(5-prime-phosphoribosyl)acetamidine <-> H(+) + 5-amino-1-(5-phosphonato-D-ribosyl)imidazol-3-ium + ADP + phosphate in the intracellular. 2-(Formamido)-N1-(5-phosphoribosyl)acetamidine cyclo-ligase (ADP-forming) (EC 6.3.3.1), encoded by ECSE_2785 or MetaCyc_GHUU_2832_MONOMER.
- 2 H(+) + 5-carboxylatoamino-1-(5-O-phosphonato-D-ribosyl)imidazole(3-) + ADP + phosphate <-> ATP + 5-amino-1-(5-phosphonato-D-ribosyl)imidazol-3-ium + bicarbonate in the intracellular. 5-amino-1-(5-phospho-D-ribosyl)imidazole:carbon-dioxide ligase (ADP-forming) (EC 6.3.4.18), encoded by ECSE_0547 or MetaCyc_GHUU_555_MONOMER.
- 2 H(+) + 5-amino-1-(5-phosphonato-D-ribosyl)imidazole-4-carboxylate <-> CO(2) + 5-amino-1-(5-phosphonato-D-ribosyl)imidazol-3-ium in the intracellular. 1-(5-phospho-D-ribosyl)-5-amino-4-imidazolecarboxylate carboxy-lyase (EC 4.1.1.21), encoded by MetaCyc_GHUU_555_MONOMER or MetaCyc_GHUU_556_MONOMER.
- 2 H(+) + H2O + allantoate <-> CO(2) + NH4(+) + (S)-2-ureidoglycine in the intracellular. allantoate amidinohydrolase (decarboxylating) (EC 3.5.3.9), encoded by ECSE_0541 or MetaCyc_GHUU_549_MONOMER.
- H2O + (S)-2-ureidoglycine <-> NH4(+) + (-)-ureidoglycolate in the intracellular. Ureidoglycine aminohydrolase (EC 3.5.3.-, 3.5.3.9), encoded by ECSE_0540 or MetaCyc_GHUU_548_MONOMER.
- H(+) + H2O + 2'-deoxyadenosine <-> NH4(+) + 2'-deoxyinosine in the intracellular. Deoxyadenosine aminohydrolase (EC 3.5.4.17, 3.5.4.4), encoded by ECSE_1744 or MetaCyc_GHUU_1772_MONOMER.
- hypoxanthine + 2-deoxy-alpha-D-ribose 1-phosphate(2-) <-> phosphate + 2'-deoxyinosine in the intracellular. Deoxyinosine:orthophosphate ribosyltransferase (EC 2.4.2.1, 2.4.2.4), encoded by ECSE_4659 or MetaCyc_GHUU_2744_MONOMER or MetaCyc_GHUU_4762_MONOMER.
- H(+) + H2O + adenosine <-> NH4(+) + inosine in the intracellular. Adenosine aminohydrolase (EC 3.5.4.4), encoded by ECSE_1744 or MetaCyc_GHUU_1772_MONOMER.
- H(+) + IMP(2-) + ADP <-> ATP + inosine in the intracellular. ATP:inosine 5'-phosphotransferase (EC 2.7.1.73), encoded by ECSE_0502 or MetaCyc_GHUU_510_MONOMER.
- inosine + phosphate <-> IMP(2-) + H2O in the intracellular. Inosine 5'-monophosphate phosphohydrolase (EC 3.1.3.1, 3.1.3.31, 3.1.3.5), encoded by ECSE_0505 or ECSE_2548 or ECSE_2996 or ECSE_4648 or MetaCyc_GHUU_513_MONOMER.
- H(+) + IMP(2-) + L-aspartate(1-) + GTP <-> 2 H(+) + GDP(2-) + N(6)-(1,2-dicarboxylatoethyl)-AMP(4-) + phosphate in the intracellular. IMP:L-aspartate ligase (GDP-forming) (EC 6.3.4.4), encoded by ECSE_4474 or MetaCyc_GHUU_4573_MONOMER.
- AMP + fumarate(2-) <-> N(6)-(1,2-dicarboxylatoethyl)-AMP(4-) in the intracellular. N6-(1,2-dicarboxyethyl)AMP AMP-lyase (fumarate-forming) (EC 4.3.2.2), encoded by ECSE_1197 or MetaCyc_GHUU_1223_MONOMER.
- H(+) + GMP(3-) + ATP <-> GDP(2-) + ADP in the intracellular. ATP:GMP phosphotransferase (EC 2.7.4.8), encoded by ECSE_3930 or MetaCyc_GHUU_3997_MONOMER.
- H(+) + guanosine 3',5'-bis(diphosphate) + H2O <-> diphosphate(3-) + GDP(2-) in the intracellular. guanosine-3',5'-bis(diphosphate) 3'-diphosphohydrolase (EC 3.1.7.2), encoded by ECSE_3932 or MetaCyc_GHUU_3999_MONOMER.
- A 3'-phosphopolynucleotide + phosphate <-> GDP(2-) + A 3'-phosphopolynucleotide in the intracellular. polyribonucleotide:phosphate guanylyltransferase (EC 2.7.7.8), encoded by ECSE_3450.
- A 3'-phosphopolynucleotide + phosphate <-> A 3'-phosphopolynucleotide + ADP in the intracellular. polyribonucleotide:phosphate adenylyltransferase (EC 2.7.7.8), encoded by ECSE_3450.
- ATP + A 3'-phosphopolynucleotide <-> diphosphate(3-) + A 3'-phosphopolynucleotide in the intracellular. ATP:polynucleotide adenylyltransferase (EC 2.7.7.19, 2.7.7.48, 2.7.7.6), encoded by ECSE_3570 or ECSE_3931 or ECSE_4274 or ECSE_4275.
- A 3'-phosphopolynucleotide + GTP <-> diphosphate(3-) + A 3'-phosphopolynucleotide in the intracellular. GTP:RNA guanylyltransferase (DNA-directed) (EC 2.7.7.48, 2.7.7.6), encoded by ECSE_3570 or ECSE_3931 or ECSE_4274 or ECSE_4275.
- ATP <-> diphosphate(3-) + 3',5'-cyclic AMP(1-) in the intracellular. ATP diphosphate-lyase (cyclizing; 3',5'-cyclic-AMP-forming) (EC 4.6.1.1), encoded by ECSE_4087 or MetaCyc_GHUU_4164_MONOMER.
- H2O + 3',5'-cyclic AMP(1-) <-> H(+) + AMP in the intracellular. adenosine 3',5'-phosphate 5'-nucleotidohydrolase (EC 3.1.4.17, 3.1.4.53), encoded by MetaCyc_GHUU_1607_MONOMER or MetaCyc_GHUU_3370_MONOMER.
- diphosphate(3-) + DNA <-> dATP + DNA in the intracellular. Deoxyadenosine 5'-triphosphate:DNA deoxynucleotidyltransferase (DNA-directed) (EC 2.7.7.7), encoded by ECSE_0183 or ECSE_0211 or ECSE_0495 or ECSE_0709 or ECSE_1163 or ECSE_2017 or ECSE_3987 or ECSE_4145 or ECSE_4565 or ECSE_4646.
- thioredoxin + ATP <-> thioredoxin disulfide + H2O + dATP in the intracellular. 2'-Deoxyadenosine 5'-triphosphate:oxydized-thioredoxin 2'-oxidoreductase (EC 1.17.4.2), encoded by ECSE_4543.
- ATP + dADP <-> dATP + ADP in the intracellular. ATP:dADP phosphotransferase (EC 2.7.4.6), encoded by ECSE_2804 or ECSE_1799 or ECSE_2030 or MetaCyc_GHUU_2851_MONOMER.
- pyruvate + dATP <-> H(+) + dADP + phosphoenolpyruvate in the intracellular. dATP:pyruvate 2-O-phosphotransferase (EC 2.7.1.40), encoded by ECSE_1799 or ECSE_2030 or ECSE_2804.
- thioredoxin + ADP <-> thioredoxin disulfide + H2O + dADP in the intracellular. 2'-Deoxyadenosine 5'-diphosphate:oxidized-thioredoxin 2'-oxidoreductase (EC 1.17.4.1), encoded by ECSE_2495 or ECSE_2496 or ECSE_2928 or ECSE_2929.
- dADP + ADP <-> ATP + dAMP in the intracellular. ATP:dAMP phosphotransferase (EC 2.7.4.11, 2.7.4.3), encoded by ECSE_0499.
- H2O + dAMP <-> 2'-deoxyadenosine + phosphate in the intracellular. 2'-Deoxyadenosine 5'-monophosphate phosphohydrolase (EC 3.1.3.5), encoded by ECSE_0505 or ECSE_2548 or ECSE_2996 or ECSE_4648.
- adenine + 2-deoxy-alpha-D-ribose 1-phosphate(2-) <-> 2'-deoxyadenosine + phosphate in the intracellular. Deoxyadenosine:orthophosphate ribosyltransferase (EC 2.4.2.1, 2.4.2.4), encoded by ECSE_4659 or MetaCyc_GHUU_2744_MONOMER or MetaCyc_GHUU_4762_MONOMER.
- H(+) + dAMP + ADP <-> ATP + 2'-deoxyadenosine in the intracellular. ATP:deoxyadenosine 5'-phosphotransferase (EC 2.7.1.74, 2.7.1.76), encoded by ECSE_0505 or ECSE_2548 or ECSE_2996 or ECSE_4648.
- thioredoxin + GTP <-> thioredoxin disulfide + H2O + dGTP(3-) in the intracellular. 2'-Deoxyguanosine 5'-triphosphate:oxydized-thioredoxin 2'-oxidoreductase (EC 1.17.4.2), encoded by ECSE_4543.
- H(+) + ATP + dGDP <-> dGTP(3-) + ADP in the intracellular. ATP:dGDP phosphotransferase (EC 2.7.4.6), encoded by ECSE_2804 or ECSE_1799 or ECSE_2030 or MetaCyc_GHUU_2851_MONOMER.
- diphosphate(3-) + DNA <-> dGTP(3-) + DNA in the intracellular. Deoxyguanosine 5'-triphosphate:DNA deoxynucleotidyltransferase (DNA-directed) (EC 2.7.7.7), encoded by ECSE_0183 or ECSE_0211 or ECSE_0495 or ECSE_0709 or ECSE_1163 or ECSE_2017 or ECSE_3987 or ECSE_4145 or ECSE_4565 or ECSE_4646.
- pyruvate + dGTP(3-) <-> H(+) + dGDP + phosphoenolpyruvate in the intracellular. dGTP:pyruvate 2-O-phosphotransferase (EC 2.7.1.40), encoded by ECSE_1799 or ECSE_2030 or ECSE_2804.
- adenine + 5-phosphoribosyl diphosphate <-> diphosphate(3-) + AMP in the intracellular. AMP:diphosphate phospho-D-ribosyltransferase (EC 2.4.2.7, 2.4.2.8), encoded by ECSE_0494 or MetaCyc_GHUU_502_MONOMER.
- 2 H(+) + diphosphate(3-) + GMP(3-) + AMP <-> NH4(+) + 5'-xanthylate(2-) + ATP in the intracellular. Xanthosine-5'-phosphate:ammonia ligase (AMP-forming) (EC 6.3.4.1, 6.3.5.2), encoded by ECSE_2793 or MetaCyc_GHUU_2840_MONOMER.
- H(+) + adenine + H2O <-> NH4(+) + hypoxanthine in the intracellular. Adenine aminohydrolase (EC 3.5.4.2), encoded by ECSE_3949 or MetaCyc_GHUU_4016_MONOMER.
- hypoxanthine + 5-phosphoribosyl diphosphate <-> diphosphate(3-) + IMP(2-) in the intracellular. IMP:diphosphate phospho-D-ribosyltransferase (EC 2.4.2.8), encoded by ECSE_0125 or MetaCyc_GHUU_125_MONOMER or MetaCyc_GHUU_265_MONOMER.
- 2 H(+) + GMP(3-) + NADPH <-> IMP(2-) + NH4(+) + NADP(+) in the intracellular. inosine-5'-phosphate:NADP+ oxidoreductase (aminating) (EC 1.6.6.8, 1.7.1.7), encoded by ECSE_0105 or MetaCyc_GHUU_105_MONOMER.
- H(+) + NADH(2-) + 5'-xanthylate(2-) <-> IMP(2-) + H2O + NAD(+) in the intracellular. IMP:NAD+ oxidoreductase (EC 1.1.1.205), encoded by ECSE_2794 or MetaCyc_GHUU_2841_MONOMER.
- H2O + ITP(3-) <-> H(+) + diphosphate(3-) + IMP(2-) in the intracellular. Inosine 5'-triphosphate pyrophosphohydrolase (EC 3.6.1.-, 3.6.1.19, 3.6.1.8), encoded by ECSE_3039 or ECSE_3222.
- IMP(2-) + H2O <-> 5-formamido-1-(5-phospho-D-ribosyl)imidazole-4-carboxamide(2-) in the intracellular. IMP 1,2-hydrolase (decyclizing) (EC 2.1.2.3, 3.5.4.10), encoded by ECSE_4295 or MetaCyc_GHUU_4386_MONOMER.
- 10-formyltetrahydrofolate(2-) + 5-amino-1-(5-phospho-D-ribosyl)imidazole-4-carboxamide(2-) <-> 5-formamido-1-(5-phospho-D-ribosyl)imidazole-4-carboxamide(2-) + (6S)-5,6,7,8-tetrahydrofolate in the intracellular. 10-Formyltetrahydrofolate:5'-phosphoribosyl-5-amino-4-imidazolecarboxamide formyltransferase (EC 2.1.2.3), encoded by ECSE_4295 or ECSE_2024 or ECSE_2786 or MetaCyc_GHUU_4386_MONOMER.
- ATP + 5-amino-1-(5-phospho-D-ribosyl)imidazole-4-carboxamide(2-) + formate <-> 5-formamido-1-(5-phospho-D-ribosyl)imidazole-4-carboxamide(2-) + ADP + phosphate in the intracellular. 5-formaminoimidazole-4-carboxamide-1-beta-D-ribofuranosyl 5'-monophosphate synthetase (EC 6.3.4.-), encoded by ECSE_4295.
- H(+) + N(2)-formyl-N(1)-(5-phospho-D-ribosyl)glycinamide(2-) + (6S)-5,6,7,8-tetrahydrofolate <-> 10-formyltetrahydrofolate(2-) + N(1)-(5-phospho-D-ribosyl)glycinamide(1-) in the intracellular. 10-Formyltetrahydrofolate:5'-phosphoribosylglycinamide formyltransferase (EC 2.1.2.2), encoded by ECSE_2024 or ECSE_2786 or ECSE_4295 or MetaCyc_GHUU_2833_MONOMER.
- H(+) + N(1)-(5-phospho-D-ribosyl)glycinamide(1-) + ADP + phosphate <-> glycine + ATP + 5-phosphonato-D-ribosylaminium(1-) in the intracellular. 5-Phospho-D-ribosylamine:glycine ligase (ADP-forming) (EC 6.3.4.13), encoded by ECSE_4294 or MetaCyc_GHUU_4385_MONOMER.
- hypoxanthine + D-ribose 5-phosphate <-> IMP(2-) + H2O in the intracellular. 5'-Inosinate phosphoribohydrolase (EC 3.2.2.12), encoded by ECSE_0125.
- 9H-xanthine + 5-phosphoribosyl diphosphate <-> diphosphate(3-) + 5'-xanthylate(2-) in the intracellular. XMP:pyrophosphate phosphoribosyltransferase (EC 2.4.2.22, 2.4.2.8), encoded by ECSE_0125 or ECSE_0258 or MetaCyc_GHUU_265_MONOMER.
- guanine + 5-phosphoribosyl diphosphate <-> diphosphate(3-) + GMP(3-) in the intracellular. GMP:diphosphate 5-phospho-alpha-D-ribosyltransferase (EC 2.4.2.22, 2.4.2.7, 2.4.2.8), encoded by ECSE_0125 or ECSE_0258 or ECSE_0494 or MetaCyc_GHUU_125_MONOMER or MetaCyc_GHUU_265_MONOMER.
- guanosine + phosphate <-> GMP(3-) + H2O in the intracellular. Guanosine 5'-monophosphate phosphohydrolase (EC 3.1.3.1, 3.1.3.2, 3.1.3.25, 3.1.3.31, 3.1.3.5, 3.1.3.6, 3.6.1.11), encoded by ECSE_0505 or ECSE_2548 or ECSE_2996 or ECSE_4648 or MetaCyc_GHUU_513_MONOMER.
- H(+) + GMP(3-) + ADP <-> ATP + guanosine in the intracellular. ATP:guanosine 5'-phosphotransferase (EC 2.7.1.73), encoded by ECSE_0502 or MetaCyc_GHUU_510_MONOMER.
- guanine + alpha-D-ribose 1-phosphate(2-) <-> guanosine + phosphate in the intracellular. guanosine:phosphate alpha-D-ribosyltransferase (EC 2.4.2.1, 2.4.2.15), encoded by ECSE_4659.
- H2O + guanosine <-> guanine + beta-D-ribose in the intracellular. Guanosine ribohydrolase (EC 3.2.2.1, 3.2.2.2, 3.2.2.8), encoded by ECSE_2430.
- H2O + inosine <-> hypoxanthine + beta-D-ribose in the intracellular. Inosine ribohydrolase (EC 3.2.2.1, 3.2.2.2, 3.2.2.8), encoded by ECSE_2430.
- H2O + adenosine <-> adenine + beta-D-ribose in the intracellular. Adenosine ribohydrolase (EC 3.2.2.1, 3.2.2.7, 3.2.2.8), encoded by ECSE_2430 or ECSE_4659.
- adenine + D-ribose 5-phosphate <-> AMP + H2O in the intracellular. AMP phosphoribohydrolase (EC 3.2.2.4), encoded by ECSE_2268 or MetaCyc_GHUU_2304_MONOMER.
- adenosine + phosphate <-> adenine + alpha-D-ribose 1-phosphate(2-) in the intracellular. Adenosine:phosphate alpha-D-ribosyltransferase (EC 2.4.2.1, 2.4.2.28), encoded by ECSE_4659 or ECSE_2430 or MetaCyc_GHUU_2744_MONOMER or MetaCyc_GHUU_4762_MONOMER.
- alpha-D-ribose 1-phosphate(2-) <-> D-ribose 5-phosphate in the intracellular. D-Ribose 1,5-phosphomutase (EC 5.4.2.2, 5.4.2.7), encoded by ECSE_4658 or ECSE_0750 or MetaCyc_GHUU_4761_MONOMER.
- H(+) + AMP + 5-phosphoribosyl diphosphate <-> ATP + D-ribose 5-phosphate in the intracellular. ATP:D-ribose-5-phosphate diphosphotransferase (EC 2.7.6.1), encoded by ECSE_1257 or MetaCyc_GHUU_1283_MONOMER.
- H2O + ADP-D-ribose <-> 2 H(+) + AMP + D-ribose 5-phosphate in the intracellular. ADP-ribose ribophosphohydrolase (EC 3.6.1.-, 3.6.1.13, 3.6.1.21, 3.6.1.53), encoded by ECSE_3315 or ECSE_3658 or MetaCyc_GHUU_3372_MONOMER or MetaCyc_GHUU_3724_MONOMER.
- 9H-xanthine + alpha-D-ribose 1-phosphate(2-) <-> xanthosine + phosphate in the intracellular. Xanthosine:orthophosphate ribosyltransferase (EC 2.4.2.-, 2.4.2.1), encoded by ECSE_4659 or ECSE_2697 or MetaCyc_GHUU_2744_MONOMER or MetaCyc_GHUU_4762_MONOMER.
- H2O + 5'-xanthylate(2-) <-> xanthosine + phosphate in the intracellular. Xanthosine 5'-phosphate phosphohydrolase (EC 3.1.3.5), encoded by ECSE_0505 or ECSE_2548 or ECSE_2996 or ECSE_4648 or MetaCyc_GHUU_513_MONOMER.
- hypoxanthine + alpha-D-ribose 1-phosphate(2-) <-> inosine + phosphate in the intracellular. inosine:phosphate alpha-D-ribosyltransferase (EC 2.4.2.1, 2.4.2.15, 2.4.2.44), encoded by ECSE_4659 or MetaCyc_GHUU_2744_MONOMER or MetaCyc_GHUU_4762_MONOMER.
- H2O + hypoxanthine + NAD(+) <-> H(+) + NADH(2-) + 9H-xanthine in the intracellular. hypoxanthine:NAD+ oxidoreductase (EC 1.1.1.204, 1.17.1.4), encoded by ECSE_0302 or ECSE_0303 or ECSE_0304 or ECSE_3130 or ECSE_3131 or ECSE_3132 or MetaCyc_GHUU_3186_MONOMER or MetaCyc_GHUU_3187_MONOMER or MetaCyc_GHUU_3188_MONOMER.
- H(+) + NADH(2-) + oxalurate <-> (-)-ureidoglycolate + NAD(+) in the intracellular. (S)-Ureidoglycolate:NAD+ oxidoreductase (EC 1.1.1.154), encoded by ECSE_0542.
- H(+) + NADH(2-) + 7,9-dihydro-1H-purine-2,6,8(3H)-trione <-> 9H-xanthine + H2O + NAD(+) in the intracellular. xanthine:NAD+ oxidoreductase (EC 1.1.1.204, 1.17.1.4), encoded by ECSE_0302 or ECSE_0303 or ECSE_0304 or ECSE_3130 or ECSE_3131 or ECSE_3132.
- H(+) + H2O + guanine <-> NH4(+) + 9H-xanthine in the intracellular. Guanine aminohydrolase (EC 3.5.4.3), encoded by ECSE_3147 or MetaCyc_GHUU_3203_MONOMER.
- 2 H(+) + H2O + (-)-ureidoglycolate <-> CO(2) + 2 NH4(+) + glyoxylate in the intracellular. (S)-ureidoglycolate amidohydrolase (decarboxylating) (EC 3.5.3.19), encoded by ECSE_0531 or MetaCyc_GHUU_539_MONOMER.
- 2 H(+) + carbamoyl phosphate(2-) + ADP <-> CO(2) + NH4(+) + ATP in the intracellular. ATP:carbamate phosphotransferase (EC 2.7.2.2), encoded by ECSE_0343 or ECSE_0546 or ECSE_3138 or MetaCyc_GHUU_351_MONOMER or MetaCyc_GHUU_554_MONOMER or MetaCyc_GHUU_3194_MONOMER.
- urea + glyoxylate <-> (-)-ureidoglycolate in the intracellular. (S)-ureidoglycolate urea-lyase (glyoxylate-forming) (EC 4.3.2.3), encoded by MetaCyc_GHUU_539_MONOMER.
- H(+) + oxalurate + NADPH <-> (-)-ureidoglycolate + NADP(+) in the intracellular. (S)-Ureidoglycolate:NADP+ oxidoreductase (EC 1.1.1.154), encoded by ECSE_0542 or MetaCyc_GHUU_550_MONOMER.
- H2O + allantoate <-> urea + (-)-ureidoglycolate in the intracellular. Allantoate amidinohydrolase (EC 3.5.3.4), no gene assigned.
- H2O + hypoxanthine + dioxygen <-> 9H-xanthine + hydrogen peroxide in the intracellular. Hypoxanthine:oxygen oxidoreductase (EC 1.17.1.4, 1.17.3.2, 1.2.3.11), encoded by ECSE_0302 or ECSE_0303 or ECSE_0304 or ECSE_3130 or ECSE_3131 or ECSE_3132.
- hydrogen peroxide + 7,9-dihydro-1H-purine-2,6,8(3H)-trione <-> 9H-xanthine + H2O + dioxygen in the intracellular. Xanthine:oxygen oxidoreductase (EC 1.17.3.2), encoded by ECSE_0302 or ECSE_0303 or ECSE_0304 or ECSE_3130 or ECSE_3131 or ECSE_3132.
- H2O + GTP <-> H(+) + diphosphate(3-) + GMP(3-) in the intracellular. GTP diphosphohydrolase (diphosphate-forming) (EC 3.5.4.25, 3.6.1.19, 3.6.1.55, 3.6.1.8, 3.6.1.9), encoded by ECSE_3039 or ECSE_3222.
- H(+) + ATP + sulfate <-> diphosphate(3-) + adenosine 5'-phosphosulfate in the intracellular. ATP:sulfate adenylyltransferase (EC 2.7.7.4), encoded by ECSE_3003 or ECSE_3004 or MetaCyc_GHUU_3059_MONOMER or MetaCyc_GHUU_3060_MONOMER.
- H(+) + 3'-phosphoadenosine-5'-phosphosulfate + ADP <-> adenosine 5'-phosphosulfate + ATP in the intracellular. ATP:adenylylsulfate 3'-phosphotransferase (EC 2.7.1.25), encoded by ECSE_3002 or ECSE_4520 or MetaCyc_GHUU_3058_MONOMER.
- H(+) + diphosphate(3-) + 5'-xanthylate(2-) <-> XTP(3-) + H2O in the intracellular. XTP pyrophosphohydrolase (EC 3.6.1.-, 3.6.1.19), encoded by ECSE_3222.
- H2O + ATP <-> H(+) + diphosphate(3-) + AMP in the intracellular. ATP diphosphohydrolase (diphosphate-forming) (EC 3.6.1.8, 6.5.1.1, 6.5.1.3), encoded by ECSE_3039.
- dITP + H2O <-> H(+) + diphosphate(3-) + dIMP in the intracellular. 2'-Deoxyinosine-5'-triphosphate pyrophosphohydrolase (EC 3.6.1.-, 3.6.1.19), encoded by ECSE_3222.
- diphosphate(3-) + 3',5'-cyclic GMP(1-) <-> GTP in the intracellular. GTP diphosphate-lyase (cyclizing; 3',5'-cyclic-GMP-forming) (EC 4.6.1.1, 4.6.1.2), encoded by ECSE_4087.
- 5-phosphoribosyl diphosphate + 5-amino-4-imidazolecarboxyamide <-> diphosphate(3-) + 5-amino-1-(5-phospho-D-ribosyl)imidazole-4-carboxamide(2-) in the intracellular. 1-(5'-Phosphoribosyl)-5-amino-4-imidazolecarboxamide:pyrophosphate phosphoribosyltransferase (EC 2.4.2.7), encoded by ECSE_0494.
- (2S)-2-[5-amino-1-(5-O-phosphonato-beta-D-ribosyl)imidazole-4-carboxamido]succinate <-> 5-amino-1-(5-phospho-D-ribosyl)imidazole-4-carboxamide(2-) + fumarate(2-) in the intracellular. 1-(5'-Phosphoribosyl)-5-amino-4-(N-succinocarboxamide)-imidazole AMP-lyase (EC 4.3.2.2), encoded by ECSE_1197 or MetaCyc_GHUU_1223_MONOMER.
- H(+) + GTP + ADP <-> ATP + GDP(2-) in the intracellular. ATP:GDP phosphotransferase (EC 2.7.4.6, 2.7.4.8), encoded by ECSE_2804 or ECSE_1799 or ECSE_2030 or MetaCyc_GHUU_2851_MONOMER.
- H(+) + H2O + GTP <-> H(+) + GDP(2-) + phosphate in the intracellular. GTP phosphohydrolase (EC 3.6.1.15, 3.6.1.3, 3.6.1.5, 3.6.5.-, 3.6.5.1, 3.6.5.2, 3.6.5.3, 3.6.5.4, 3.6.5.5, 3.6.5.6, 3.6.5.n1), encoded by MetaCyc_GHUU_3527_MONOMER or MetaCyc_GHUU_4569_MONOMER or MetaCyc_GHUU_4444_MONOMER.
- H(+) + (2S)-2-[5-amino-1-(5-O-phosphonato-beta-D-ribosyl)imidazole-4-carboxamido]succinate + ADP + phosphate <-> ATP + L-aspartate(1-) + 5-amino-1-(5-phosphonato-D-ribosyl)imidazole-4-carboxylate in the intracellular. 1-(5-Phosphoribosyl)-5-amino-4-carboxyimidazole:L-aspartate ligase (ADP-forming) (EC 6.3.2.6), encoded by ECSE_2760 or MetaCyc_GHUU_2807_MONOMER.
- 5-amino-1-(5-phosphonato-D-ribosyl)imidazole-4-carboxylate <-> 5-carboxylatoamino-1-(5-O-phosphonato-D-ribosyl)imidazole(3-) in the intracellular. 5-carboxyamino-1-(5-phospho-D-ribosyl)imidazole carboxymutase (EC 5.4.99.18), encoded by ECSE_0548 or MetaCyc_GHUU_556_MONOMER.
- ATP + ADP <-> ATP + ADP in the intracellular. ATP:ADP phosphatransferase (EC 2.4.2.12, 2.7.4.6, 3.6.4.10), encoded by ECSE_2804 or ECSE_1799 or ECSE_2030.
- AMP + ATP <-> 2 ADP in the intracellular. ATP:AMP phosphotransferase (EC 2.7.4.3), encoded by ECSE_0499 or MetaCyc_GHUU_507_MONOMER.
- H(+) + ATP + IDP <-> ITP(3-) + ADP in the intracellular. ATP:IDP phosphotransferase (EC 2.7.4.6), encoded by ECSE_2804.
- H2O + Allantoin <-> H(+) + allantoate in the intracellular. Allantoin amidohydrolase (EC 3.5.2.5), encoded by ECSE_0537 or MetaCyc_GHUU_545_MONOMER.
- H(+) + 5-hydroxy-2-oxo-4-ureido-2,5-dihydro-1H-imidazole-5-carboxylate <-> 5-hydroxyisouric acid + H2O in the intracellular. 5-hydroxyisourate amidohydrolase (EC 3.5.2.17), encoded by ECSE_2199.
- 2 H(+) + guanosine 3',5'-bis(diphosphate) + phosphate <-> H(+) + guanosine 3'-diphosphate 5'-triphosphate + H2O in the intracellular. guanosine 3'-diphosphate 5'-triphosphate 5'-phosphohydrolase (EC 3.6.1.11, 3.6.1.40), encoded by ECSE_2788 or ECSE_4061 or MetaCyc_GHUU_4134_MONOMER.
- H(+) + AMP + guanosine 3'-diphosphate 5'-triphosphate <-> ATP + GTP in the intracellular. ATP:GTP 3'-diphosphotransferase (EC 2.7.6.5), encoded by ECSE_3042 or MetaCyc_GHUU_3094_MONOMER or MetaCyc_GHUU_3999_MONOMER.
- 2 H(+) + 2 ADP <-> P(1),P(4)-bis(5'-adenosyl) tetraphosphate(4-) + H2O in the intracellular. P1,P4-bis(5'-adenosyl)-tetraphosphate nucleotidebisphosphohydrolase (EC 3.6.1.41), encoded by ECSE_0050 or MetaCyc_GHUU_50_MONOMER.
- H2O + 2',3'-cyclic GMP <-> H(+) + 3'-GMP in the intracellular. 2',3'-Cyclic GMP 3'-nucleotidohydrolase (EC 3.1.4.16), encoded by ECSE_4519.
- H2O + 2',3'-cyclic AMP <-> H(+) + 3'-AMP in the intracellular. 2',3'-Cyclic AMP 3'-nucleotidohydrolase (EC 3.1.4.16), encoded by ECSE_4519.
- H2O + ATP <-> H(+) + ADP + phosphate in the intracellular. ATP phosphohydrolase (EC 3.6.3.6), encoded by ECSE_3039 or MetaCyc_GHUU_1048_MONOMER or MetaCyc_GHUU_2421_MONOMER or MetaCyc_GHUU_4103_MONOMER or MetaCyc_GHUU_4564_MONOMER.
- dIDP + ATP <-> dITP + ADP in the intracellular. ATP:dIDP phosphotransferase (EC 2.7.4.6), encoded by ECSE_2804.
- H(+) + AMP + ADP <-> adenosine + ATP in the intracellular. ATP:adenosine 5'-phosphotransferase (EC 2.7.1.20, 2.7.1.74), encoded by ECSE_0505 or ECSE_2548 or ECSE_2996 or ECSE_4648.
- adenosine + phosphate <-> AMP + H2O in the intracellular. Adenosine 5'-monophosphate phosphohydrolase (EC 3.1.3.1, 3.1.3.2, 3.1.3.31, 3.1.3.5, 3.1.3.6, 3.6.1.11, 3.6.1.5, 3.6.1.9), encoded by ECSE_0505 or ECSE_2548 or ECSE_2996 or ECSE_4648 or MetaCyc_GHUU_513_MONOMER.
- oxalurate + phosphate <-> carbamoyl phosphate(2-) + oxamate in the intracellular. Carbamoyl-phosphate:oxamate carbamoyltransferase (EC 2.1.3.5), no gene assigned.